One subsystem of lane122s000518_bin.1.p (franciscozorrilla/soil_auxo), a genome-scale metabolic model of an organism or community that the file does not name: 7 reactions and 2 genes.
The model file names no subsystems; reactions are grouped by the subsystem or pathway that their identifiers have in BiGG, VMH, KEGG or MetaCyc, so a group may be only a fragment of its pathway.

- Galactomannan(n=4 repeat units mannose, alpha-1,4 man) + 3 H2O → D-Galactose + 3 D-Mannose in the cytosol. Hydrolysis of galactomannan, encoded by NODE_10_length_183743_cov_134_792825_148 and NODE_11_length_182130_cov_123_929619_75.
- Galactomannan(n=6 repeat units mannose, alpha-1,4 man) + 5 H2O → 2 D-Galactose + 4 D-Mannose in the cytosol. Hydrolysis of galactomannan, encoded by NODE_10_length_183743_cov_134_792825_148 and NODE_11_length_182130_cov_123_929619_75.
- Glucomannan (n=4 repeat units, glc beta-1,4 man) + 3 H2O → D-Glucose + 3 D-Mannose in the cytosol. Hydrolysis of glucomannan, encoded by NODE_10_length_183743_cov_134_792825_148 and NODE_11_length_182130_cov_123_929619_75.
- Glucomannan (n=6 repeat units, glc beta-1,4 man) + 5 H2O → 2 D-Glucose + 4 D-Mannose in the cytosol. Hydrolysis of glucomannan, encoded by NODE_10_length_183743_cov_134_792825_148 and NODE_11_length_182130_cov_123_929619_75.
- H2O + Mannotetraose → D-Mannose + Mannotriose (beta-1,4) in the cytosol. Mannase, encoded by NODE_11_length_182130_cov_123_929619_75.
- H2O + Mannotriose (beta-1,4) → D-Mannose + Mannobiose (beta-1,4) in the cytosol. Mannase, encoded by NODE_11_length_182130_cov_123_929619_75.
- H2O + Mannobiose (beta-1,4) → 2 D-Mannose in the cytosol. Mannase, encoded by NODE_11_length_182130_cov_123_929619_75.

Genes: NODE_10_length_183743_cov_134_792825_148, NODE_11_length_182130_cov_123_929619_75

Subsystem: Mannan Metabolism